N-glycan degradation in Lactobacillus casei W56
Subsystem of AGORA2 Lactobacillus casei W56, a genome-scale metabolic model of Lactobacillus casei W56, version 2.01. It holds 5 reactions and 7 genes.
Reactions are grouped by the subsystem they have in other AGORA2 strains.

1. CMP-N-acetylneuraminate:alpha-N-acetylneuraminyl-2,3-beta-D-galactoside alpha-2,8-N-acetylneuraminyltransferase (ANANBGANANT)
   CMP-N-acetyl-beta-neuraminate(2-) + alpha-N-acetylneuraminosyl-(2->3)-beta-D-galactosyl-(1->4)-beta-D-glucosylceramide(1-) <-> CMP + GD3 + H+  (cytoplasm)
   Genes: BN194_RS09075

2. CMP-N-acetylneuraminate:alpha-N-acetylneuraminyl-2,3-beta-D-galactoside alpha-2,8-N-acetylneuraminyltransferase (ANANGAANT)
   alpha-N-Acetylneuraminyl-2,3-beta-D-galactosyl-R + CMP-N-acetyl-beta-neuraminate(2-) <-> alpha-N-Acetylneuraminyl-2,8-alpha-N-acetylneuraminyl-2,3-beta-D- galactosyl-R + CMP + H+  (cytoplasm)
   Genes: BN194_RS09075

3. Acylneuraminyl hydrolase (ANH)
   N-acetylneuraminate + GT1b <-> GQ1 + H2O  (cytoplasm)
   Genes: BN194_RS02555 or BN194_RS13890 or WP_003593085.1 or BN194_RS03770

4. Acylneuraminyl hydrolase (ANMNLH)
   N-acetylneuraminate + D-galactosyl-N-acylsphingosine + H+ <-> N-Acetylneuraminyl-Galactosylceramide + H2O  (cytoplasm)
   Genes: BN194_RS02555 or BN194_RS13890 or BN194_RS03770 or WP_003593085.1

5. D-Galactosyl-N-acetyl-D-galactosaminyl-(N-acetylneuraminyl)-D- galactosyl-D-glucosylceramide galactohydrolase (GAGDGGCGH)
   ganglioside GM1 + H2O <-> N-Acetyl-D-galactosaminyl-1,4-beta-N-acetylneuraminyl-2,3-alpha-D- galactosyl-1,4-beta-D-glucosylceramide + D-Galactose  (cytoplasm)
   Genes: BN194_RS01450 or WP_012490885.1